Organism: Homo sapiens
Category: Metabolic

Description
A triglyceride (TG, triacylglycerol, TAG, or triacylglyceride) is an ester derived from glycerol and three fatty acids. Triglycerides are the main constituents of body fat in humans and other animals, as well as vegetable fat. They are also present in the blood to enable the bidirectional transference of adipose fat and blood glucose from the liver, and are a major component of human skin oils. (Wikipedia) De novo biosynthesis of triglycerides is also known as the phosphatidic acid pathway, and it is mainly associated with the liver and adipose tissue. All membrane-localized enzymes are coloured dark green in the image. First, dihydroxyacetone phosphate (or glycerone phosphate) from glycolysis is used by the cytosolic enzyme glycerol-3-phosphate dehydrogenase [NAD(+)] to synthesize sn-glycerol 3-phosphate. Second, the mitochondrial outer membrane enzyme glycerol-3-phosphate acyltransferase esterifies an acyl-group to the sn-1 position of sn-glycerol 3-phosphate to form 1-acyl-sn-glycerol 3-phosphate (lysophosphatidic acid or LPA). The next three steps are localized to the endoplasmic reticulum membrane. The enzyme 1-acyl-sn-glycerol-3-phosphate acyltransferase converts LPA into phosphatidic acid (1,2-diacyl-sn-glycerol 3-phosphate) by esterifying an acyl-group to the sn-2 position of the glycerol backbone. Next, magnesium-dependent phosphatidate phosphatase catalyzes the conversion of phosphatidic acid into diacylglycerol. Last, the enzyme diacylglycerol O-acyltransferase synthesizes triacylglycerol from diacylglycerol and a fatty acyl-CoA.

Reactions
1. NADH + Dihydroxyacetone phosphate + Hydrogen Ion => NAD + Glycerol 3-phosphate; catalyst: Glycerol-3-phosphate dehydrogenase [NAD(+)], cytoplasmic (GPD1)
2. Tetracosanoyl-CoA + Glycerol 3-phosphate => Coenzyme A + LPA(24:0/0:0); catalyst: Glycerol-3-phosphate acyltransferase 1, mitochondrial (GPAM)
3. LPA(24:0/0:0) + Stearidonoyl-CoA => Coenzyme A + PA(24:0/18:4(6Z,9Z,12Z,15Z)); catalyst: 1-acyl-sn-glycerol-3-phosphate acyltransferase alpha (AGPAT1)
4. Water + PA(24:0/18:4(6Z,9Z,12Z,15Z)) => DG(24:0/18:4(6Z,9Z,12Z,15Z)/0:0) + Phosphate; catalyst: Phosphatidate phosphatase LPIN1 (LPIN1)
5. Meadoyl-CoA + DG(24:0/18:4(6Z,9Z,12Z,15Z)/0:0) => Coenzyme A + TG(24:0/18:4(6Z,9Z,12Z,15Z)/20:3(5Z,8Z,11Z)); catalyst: Diacylglycerol O-acyltransferase 1 (DGAT1)

Linked pathways
Glycolysis via Dihydroxyacetone phosphate

Proteins
Glycerol-3-phosphate acyltransferase 1, mitochondrial (GPAM, Q9HCL2); Glycerol-3-phosphate dehydrogenase [NAD(+)], cytoplasmic (GPD1, P21695); 1-acyl-sn-glycerol-3-phosphate acyltransferase alpha (AGPAT1, Q99943); Diacylglycerol O-acyltransferase 1 (DGAT1, O75907); Phosphatidate phosphatase LPIN1 (LPIN1, Q14693)

Metabolites
Coenzyme A; DG(24:0/18:4(6Z,9Z,12Z,15Z)/0:0); Dihydroxyacetone phosphate; Glycerol 3-phosphate; Hydrogen Ion; LPA(24:0/0:0); Meadoyl-CoA; NAD; NADH; PA(24:0/18:4(6Z,9Z,12Z,15Z)); Phosphate; Stearidonoyl-CoA; TG(24:0/18:4(6Z,9Z,12Z,15Z)/20:3(5Z,8Z,11Z)); Tetracosanoyl-CoA; Water

References
PMID 18238778, PMID 21873652, PMID 16214399, PMID 8944226, PMID 24549054, PMID 7772607, PMID 14702039, PMID 17974005

Pathway: De Novo Triacylglycerol Biosynthesis TG(24:0/18:4(6Z,9Z,12Z,15Z)/20:3(5Z,8Z,11Z)) (SMP0020540, PW021415)